Tryptophan metabolism in Bacillus cereus BAG1X2 3
Subsystem of AGORA2 Bacillus cereus BAG1X2 3, a genome-scale metabolic model of Bacillus cereus BAG1X2 3, version 2.01. It holds 21 reactions and 46 genes.

1. Acetyl Coenzyme A C-Acetyltransferase, EC 2.3.1.9
   2 Acetyl-CoA <=> Acetoacetyl-CoA + CoA  (cytosol)
   Genes: ICM_RS23480 or (ICM_RS16925 or ICM_RS21885 or ICM_RS14830) or (WP_001206331.1 or WP_016079636.1 or WP_016080664.1 or ICM_RS21885 or ICM_RS16925 or ICM_RS14830 or WP_000552075.1)
   Rhea 21039; KEGG R00238; MetaNetX MNXR95194

2. 2-Aminomuconate Reductase, EC 1.5.1.-
   2-aminomuconate(2-) + H2O + H+ + NADPH => 2-oxoadipate(2-) + NADP+ + Ammonium  (cytosol)
   Genes: WP_000259556.1
   KEGG R01938; MetaNetX MNXR95807

3. anthranilate synthase, EC 4.1.3.27
   chorismate + L-glutamine => anthranilate + L-glutamate + H+ + Pyruvate  (cytosol)
   Genes: 1053175.3.1778_1.peg or 1053175.3.1779_2.peg
   MetaNetX MNXR32743

4. anthranilate phosphoribosyltransferase, EC 2.4.2.18
   anthranilate + 5-Phospho-alpha-D-ribose 1-diphosphate => Diphosphate + N-(5-Phospho-D-ribosyl)anthranilate  (cytosol)
   Genes: 1053175.3.1780_5.peg
   MetaNetX MNXR68365

5. phosphoribosylanthranilate isomerase, EC 5.3.1.24
   N-(5-Phospho-D-ribosyl)anthranilate <=> 1-(2-Carboxyphenylamino)-1-deoxy-D-ribulose 5-phosphate  (cytosol)
   Genes: 1053175.3.1782_6.peg
   MetaNetX MNXR4422

6. indole-3-glycerol-phosphate synthase, EC 4.1.1.48
   1-(2-Carboxyphenylamino)-1-deoxy-D-ribulose 5-phosphate + H+ => C-(3-Indolyl)-glycerol 3-phosphate + CO2 + H2O  (cytosol)
   Genes: 1053175.3.1781_9.peg
   MetaNetX MNXR3091

7. tryptophan synthase (indoleglycerol phosphate), EC 4.2.1.20
   C-(3-Indolyl)-glycerol 3-phosphate + L-serine => Glyceraldehyde 3-phosphate + H2O + L-tryptophan  (cytosol)
   Genes: 1053175.3.1783_11.peg or 1053175.3.1784_10.peg
   MetaNetX MNXR7565

8. (1S,2R)-1-C-(indol-3-yl)glycerol 3-phosphate, EC 4.2.1.20
   C-(3-Indolyl)-glycerol 3-phosphate <=> Glyceraldehyde 3-phosphate + Indole  (cytosol)
   Genes: (ICM_RS03230 and ICM_RS03225) or ICM_RS19125
   MetaNetX MNXR9546

9. tryptophan synthase (indole), EC 4.2.1.122, 4.2.1.20
   Indole + L-serine => H2O + L-tryptophan  (cytosol)
   Genes: (ICM_RS03230 and ICM_RS03225) or ICM_RS19125

10. Tryptophan 2-monooxygenase, EC 1.13.12.3
   O2 + L-tryptophan => CO2 + H2O + Indole-3-acetamide  (cytosol)
   Genes: ICM_RS06770 or ICM_RS06310
   MetaNetX MNXR7538

11. L-Tryptophan:Oxygen 2, 3-Oxidoreductase (Decyclizing), EC 1.13.11.11, 1.13.11.52
   O2 + L-tryptophan => N-formyl-L-kynurenine  (cytosol)
   Genes: (ICM_RS10655 or WP_016081331.1) or (WP_016081331.1 or ICM_RS10655)
   KEGG R00678; MetaNetX MNXR104944

12. N-Formyl-L-Kynurenine Amidohydrolase, EC 3.5.1.9
   N-formyl-L-kynurenine + H2O => L-kynurenine + Formate + H+  (cytosol)
   Genes: ICM_RS10660 or WP_016081330.1
   Rhea 13012; KEGG R01959; MetaNetX MNXR99596

13. Kynurenine 3-Monooxygenase, EC 1.14.13.9
   L-kynurenine + H+ + NADPH + O2 => H2O + 3-hydroxy-L-kynurenine + NADP+  (cytosol)
   Genes: ICM_RS10565
   Rhea 20548; KEGG R01960; MetaNetX MNXR100947

14. 3-Hydroxy-L-Kynurenine Hydrolase, EC 3.7.1.3
   H2O + 3-hydroxy-L-kynurenine => 3-hydroxyanthranilate + L-alanine  (cytosol)
   Genes: WP_016081329.1 or ICM_RS10665
   Rhea 25146; KEGG R02668; MetaNetX MNXR100656

15. Catalase, EC 1.11.1.6
   2 3-hydroxyanthranilate + 4 O2 => Cinnavalininate + 2 Hydrogen peroxide + 4 H+ + 2 superoxide  (cytosol)
   Genes: ICM_RS11950 or ICM_RS20660 or WP_016082491.1 or ICM_RS02795 or WP_016081126.1
   KEGG R02670

16. anthranilate synthase 2, EC 4.1.3.27
   chorismate + Ammonium => anthranilate + H2O + H+ + Pyruvate  (cytosol)
   Genes: (ICM_RS03200 and ICM_RS03205) or (WP_016081728.1 or ICM_RS08440)
   MetaNetX MNXR81688

17. 5-(2-Formylethyl)-4,6-dihydroxypicolinate: NADP+ Oxidoreductase
   5-(beta-Formylethyl)-4,6-dihydroxypicolinate + H2O + NADP+ <=> 5-(beta-Carboxyethyl)-4,6-dihydroxypicolinate + 2 H+ + NADPH  (cytosol)
   Genes: ICM_RS15720 or WP_016081670.1 or ICM_RS08795 or WP_016080543.1

18. 5-(2-Formylethyl)-4,6-dihydroxypicolinate: NAD+ Oxidoreductase
   5-(beta-Formylethyl)-4,6-dihydroxypicolinate + H2O + NAD+ <=> 5-(beta-Carboxyethyl)-4,6-dihydroxypicolinate + 2 H+ + NADH  (cytosol)
   Genes: ICM_RS08795 or WP_016080543.1 or WP_016081670.1 or ICM_RS15720

19. 3-Hydroxy-L-glutamate 1-carboxy-lyase
   3-Hydroxy-L-glutamate + H+ <=> 4-Amino-3-hydroxybutanoate + CO2  (cytosol)
   Genes: WP_016081650.1 or ICM_RS02115

20. Picolinic Acid Decarboxylase, EC 4.1.1.45
   cis,cis-2-amino-3-(3-oxoprop-1-enyl)but-2-enedioate + H+ => 2-aminomuconate 6-semialdehyde(1-) + CO2  (cytosol)
   Genes: WP_016079985.1
   Rhea 16560; KEGG R04323; MetaNetX MNXR102410

21. serotonin O-methyltransferase
   5-Methyltetrahydrofolate + Serotonin <=> 5-Methoxytryptamine + H+ + 5,6,7,8-Tetrahydrofolate  (cytosol)
   Genes: WP_016082457.1 or ICM_RS03060

Genes: ICM_RS23480, ICM_RS16925, ICM_RS21885, ICM_RS14830, WP_001206331.1, WP_016079636.1, WP_016080664.1, WP_000552075.1, WP_000259556.1, 1053175.3.1780_5.peg, 1053175.3.1778_1.peg, 1053175.3.1779_2.peg, ICM_RS03200, ICM_RS03205, WP_016081728.1, ICM_RS08440, ICM_RS15720, WP_016081670.1, ICM_RS08795, WP_016080543.1, ICM_RS10660, WP_016081330.1, WP_016081650.1, ICM_RS02115, WP_016081329.1, ICM_RS10665, ICM_RS11950, ICM_RS20660, WP_016082491.1, ICM_RS02795, WP_016081126.1, 1053175.3.1781_9.peg, ICM_RS10565, ICM_RS06770, ICM_RS06310, WP_016079985.1, 1053175.3.1782_6.peg, WP_016082457.1, ICM_RS03060, ICM_RS10655, WP_016081331.1, 1053175.3.1783_11.peg, 1053175.3.1784_10.peg, ICM_RS03230, ICM_RS03225, ICM_RS19125